Reactions with no subsystem in Alistipes sp. UBA936 (part 1 of 2)
Subsystem of 1946016.0 (lanl/friendlyNets), a genome-scale metabolic model of Alistipes sp. UBA936. It holds 185 reactions and 152 genes.

1. palmitoyl-lipoteichoic acid synthesis (n=24), linked, glucose substituted (rxn10298_c0), EC 2.4.1.52
   24 UDP-glucose + Palmitoyllipoteichoic acid (n=24), linked, unsubstituted ⇌ 24 UDP + Palmitoyllipoteichoic acid (n=24), linked, glucose substituted  (cytosol)
   Genes: MCX4301638.1

2. FACOAL160(ISO) (rxn05250_c0), EC 6.2.1.3
   CoA + fa6 + ATP → AMP + fa6coa + PPi  (cytosol)
   Genes: MCX4300875.1 or MCX4301843.1 or MCX4302109.1

3. [Acyl-carrier-protein] acetyltransferase (rxn05457_c0)
   Myristoyl-ACP + CoA ⇌ Myristoyl-CoA + ACP  (cytosol)
   Genes: MCX4300720.1

4. stearyl-ACP:[acyl-carrier-protein] transferase (rxn05459_c0), EC 2.3.1.3
   Octodecanoyl-ACP + CoA + H+ ⇌ strcoa + ACP  (cytosol)
   Genes: MCX4300720.1 or MCX4301862.1

5. acyl-[acyl-carrier-protein] synthetase  (n-C16:1) (rxn08017_c0), EC 6.2.1.20
   hexadecenoate + ATP + ACP → Hexadecenoyl-ACP + PPi + AMP + 2 H+  (cytosol)
   Genes: MCX4301908.1

6. laurate-[acyl-carrier-protein] ligase (rxn08020_c0), EC 6.2.1.20
   ATP + ddca + ACP → PPi + AMP + H+ + Dodecanoyl-ACP  (cytosol)
   Genes: MCX4301908.1

7. glycerol-3-phosphate acyltransferase (C12:0) (rxn08546_c0), EC 2.3.1.15
   Glycerol-3-phosphate + Dodecanoyl-ACP → 1-dodecanoyl-sn-glycerol 3-phosphate + ACP  (cytosol)
   Genes: MCX4301908.1

8. acyl-[acyl-carrier-protein] synthetase  (n-C14:1) (rxn08015_c0), EC 6.2.1.20
   tetradecenoate + ATP + ACP → PPi + AMP + 2 H+ + Tetradecenoyl-ACP  (cytosol)
   Genes: MCX4301908.1

9. glycerol-3-phosphate acyltransferase (C14:1) (rxn08548_c0), EC 2.3.1.15
   Tetradecenoyl-ACP + 2 H+ + Glycerol-3-phosphate → 1-tetradec-7-enoyl-sn-glycerol 3-phosphate + ACP  (cytosol)
   Genes: MCX4301908.1

10. biomass (bio1)
   0.00280616 Heme + 0.00280616 Siroheme + 0.0311453 Phosphatidylglycerol dioctadecanoyl + 0.00280616 Sulfate + 0.00280616 Pyridoxal phosphate + 0.00280616 GSH + 0.0250106 core oligosaccharide lipid A + 0.00280616 2-Demethylmenaquinone 8 + 0.0311453 Stearoylcardiolipin (B. subtilis) + 0.0472019 L-Tryptophan + 0.285438 L-Lysine + 0.00280616 Calomide + 0.00280616 Tetrahydrofolate + 0.00280616 Ubiquinone-8 + 0.00280616 Fe2+ + 0.0250106 Peptidoglycan polymer (n subunits) + 0.00280616 Menaquinone 8 + 0.00280616 Riboflavin + 0.00280616 NAD + 40.1102 ATP + 0.219088 L-Glutamate + 0.0908319 UTP + 0.00280616 FMN + 0.00280616 Spermidine + 0.00280616 CoA + 0.0311453 phosphatidylethanolamine dioctadecanoyl + 0.427934 L-Alanine + DNA replication + 0.00280616 Mn2+ + 0.00280616 Zn2+ + 0.211073 L-Threonine + 0.00280616 10-Formyltetrahydrofolate + 0.00280616 BIOT + 0.00280616 ACP + 0.246697 L-Arginine + 0.00280616 S-Adenosyl-L-methionine + 0.0157642 TTP + Protein biosynthesis + 0.135407 GTP + 0.375389 L-Leucine + 0.00280616 Co2+ + 0.00280616 Cu2+ + 0.200831 L-Aspartate + 0.184355 L-Proline + 0.0841036 CTP + 0.241799 L-Isoleucine + 0.219088 L-Glutamine + 0.00280616 NADP + 0.00280616 5-Methyltetrahydrofolate + 0.00280616 Ca2+ + 0.50987 Glycine + 0.154519 L-Phenylalanine + RNA transcription + 0.00280616 Putrescine + 0.0162769 dCTP + 0.200831 L-Asparagine + 0.127801 L-Methionine + 0.00280616 UDP-N-acetylglucosamine + 0.0157642 dATP + 0.00280616 Cl- + 0.352233 L-Valine + 0.0250106 Bactoprenyl diphosphate + 0.120677 L-Tyrosine + 0.0162769 dGTP + 0.00280616 fe3 + 0.0761465 L-Cysteine + 0.00280616 TPP + 0.0792636 L-Histidine + 35.5403 H2O + 0.00280616 FAD + 0.179456 L-Serine + 0.00280616 K+ + 0.00280616 Mg → 0.00280616 apo-ACP + Biomass + 40 ADP + 40 H+ + 0.4846 PPi + 39.9972 Phosphate + 0.00280616 Dimethylbenzimidazole + 0.0250106 Peptidoglycan polymer (n-1 subunits) + 0.00280616 Cobinamide  (cytosol)

11. Peptidoglycan subunit synthesis (rxn10199_c0)
   Peptidoglycan polymer (n-1 subunits) + Undecaprenyl-diphospho-N-acetylmuramoyl--N-acetylglucosamine-L-ala-D-glu-meso-2-6-diaminopimeloyl-D-ala-D-ala ⇌ Bactoprenyl diphosphate + Peptidoglycan polymer (n subunits)  (cytosol)
   Genes: MCX4300974.1 or MCX4302272.1

12. DNA replication (rxn13783_c0)
   → DNA replication  (cytosol)
   Genes: MCX4300734.1 or (MCX4301891.1 and MCX4301425.1 and MCX4300828.1 and MCX4300660.1 and MCX4300767.1 and MCX4301205.1 and MCX4301678.1 and MCX4300772.1 and MCX4300669.1 and MCX4301584.1 and MCX4301401.1)

13. aminopeptidase (rxn12637_c0), EC 3.4.13.18
   gly-asp-L + H2O ⇌ Glycine + L-Aspartate  (cytosol)
   Genes: MCX4302314.1 or MCX4301237.1

14. Gly-Phe aminopeptidase (rxn12846_c0), EC 3.4.11.2
   Gly-Phe + H2O ⇌ L-Phenylalanine + Glycine  (cytosol)
   Genes: MCX4302314.1 or MCX4301237.1

15. aminopeptidase (rxn12641_c0), EC 3.4.13.18
   L-alanylglycine + H2O ⇌ L-Alanine + Glycine  (cytosol)
   Genes: MCX4302314.1 or MCX4301237.1

16. Gly-Try aminopeptidase (rxn12847_c0), EC 3.4.11.2
   Gly-Tyr + H2O ⇌ L-Tyrosine + Glycine  (cytosol)
   Genes: MCX4302314.1 or MCX4301237.1

17. aminopeptidase (rxn12646_c0), EC 3.4.13.18
   Gly-Gln + H2O ⇌ Glycine + L-Glutamine  (cytosol)
   Genes: MCX4302314.1 or MCX4301237.1

18. Gly-Cys aminopeptidase (rxn12844_c0), EC 3.4.11.2
   Gly-Cys + H2O ⇌ Glycine + L-Cysteine  (cytosol)
   Genes: MCX4302314.1 or MCX4301237.1

19. methionyl aminopeptidase (rxn12634_c0)
   gly-glu-L + H2O ⇌ L-Glutamate + Glycine  (cytosol)
   Genes: MCX4302314.1 or MCX4301237.1

20. 10-Formyltetrahydrofolate:L-glutamate ligase (ADP-forming) (rxn01210_c0), EC 6.3.2.12, 6.3.2.17
   L-Glutamate + 10-Formyltetrahydrofolate + ATP → 10-Formyl-THF-L-glutamate + ADP + Phosphate + H+  (cytosol)
   Genes: MCX4301782.1 and MCX4301782.1

21. methionyl aminopeptidase (rxn12640_c0)
   ala-L-glu-L + H2O ⇌ L-Glutamate + L-Alanine  (cytosol)
   Genes: MCX4302314.1 or MCX4301237.1

22. methionyl aminopeptidase (rxn12644_c0)
   ala-L-Thr-L + H2O ⇌ L-Threonine + L-Alanine  (cytosol)
   Genes: MCX4302314.1 or MCX4301237.1

23. aminopeptidase (rxn12639_c0), EC 3.4.13.18
   Ala-Gln + H2O ⇌ L-Alanine + L-Glutamine  (cytosol)
   Genes: MCX4302314.1 or MCX4301237.1

24. aminopeptidase (rxn12633_c0), EC 3.4.13.18
   ala-L-asp-L + H2O ⇌ L-Alanine + L-Aspartate  (cytosol)
   Genes: MCX4302314.1 or MCX4301237.1

25. aminopeptidase (rxn12642_c0), EC 3.4.13.18
   Ala-His + H2O ⇌ L-Histidine + L-Alanine  (cytosol)
   Genes: MCX4302314.1 or MCX4301237.1

26. methionyl aminopeptidase (rxn12636_c0)
   met-L-ala-L + H2O + H+ ⇌ L-Alanine + L-Methionine  (cytosol)
   Genes: MCX4302314.1 or MCX4301237.1

27. aminopeptidase (rxn12635_c0), EC 3.4.13.18
   Gly-Met + H2O ⇌ Glycine + L-Methionine  (cytosol)
   Genes: MCX4302314.1 or MCX4301237.1

28. Gly-Leu aminopeptidase (rxn12845_c0), EC 3.4.11.2
   Gly-Leu + H2O ⇌ Glycine + L-Leucine  (cytosol)
   Genes: MCX4302314.1 or MCX4301237.1

29. methionyl aminopeptidase (rxn12645_c0)
   gly-asn-L + H2O ⇌ Glycine + L-Asparagine  (cytosol)
   Genes: MCX4302314.1 or MCX4301237.1

30. 1-tetradecanoyl-sn-glycerol 3-phosphate O-acyltransferase (n-C14:0) (rxn08084_c0), EC 2.3.1.51
   1-tetradecanoyl-sn-glycerol 3-phosphate + H+ + Myristoyl-ACP → 1,2-ditetradecanoyl-sn-glycerol 3-phosphate + ACP  (cytosol)
   Genes: MCX4300780.1

31. CDP-diacylglycerol synthetase (n-C14:0) (rxn08307_c0), EC 2.7.7.41
   CTP + 1,2-ditetradecanoyl-sn-glycerol 3-phosphate → PPi + H+ + CDP-1,2-ditetradecanoylglycerol  (cytosol)
   Genes: MCX4300914.1

32. Phosphatidylserine syntase (n-C14:0) (rxn09206_c0), EC 2.7.8.8
   CDP-1,2-ditetradecanoylglycerol + L-Serine → phosphatidylserine ditetradecanoyl + CMP + 2 H+  (cytosol)
   Genes: MCX4302032.1

33. Phosphatidylserine decarboxylase (n-C14:0) (rxn09198_c0), EC 4.1.1.65
   2 H+ + phosphatidylserine ditetradecanoyl → phosphatidylethanolamine ditetradecanoyl + CO2  (cytosol)
   Genes: MCX4300913.1

34. isohexadecanoyl-phosphatidate cytidylyltransferase (rxn10225_c0), EC 2.7.7.41
   1,2-diisohexadecanoyl-sn-glycerol 3-phosphate + CTP → PPi + H+ + CDP-1,2-diisohexadecanoylglycerol  (cytosol)
   Genes: MCX4300914.1

35. isohexadecanoyl-CDPdiacylglycerol-serine O-phosphatidyltransferase (rxn10231_c0), EC 2.7.8.8
   L-Serine + CDP-1,2-diisohexadecanoylglycerol → Diisohexadecanoylphosphatidylserine + CMP + 2 H+  (cytosol)
   Genes: MCX4302032.1

36. isohexadecanoyl-phosphatidylserine decarboxylase (rxn10237_c0), EC 4.1.1.65
   2 H+ + Diisohexadecanoylphosphatidylserine → Diisohexadecanoylphosphatidylethanolamine + CO2  (cytosol)
   Genes: MCX4300913.1

37. Lactose galactohydrolase (rxn00816_c0), EC 3.2.1.108, 3.2.1.23
   LACT + H2O ⇌ D-Glucose + Galactose  (cytosol)
   Genes: MCX4301541.1 or MCX4301548.1 or MCX4301923.1 or MCX4301946.1 or MCX4301539.1 or MCX4301741.1 or MCX4301500.1 or MCX4301547.1 or MCX4300879.1 or MCX4301588.1

38. D-glucose aldose-ketose-isomerase (rxn00223_c0), EC 5.3.1.5
   D-Glucose ⇌ D-Fructose  (cytosol)
   Genes: MCX4300709.1

39. CDP-diacylglycerol synthetase (n-C14:1) (rxn08308_c0), EC 2.7.7.41
   1,2-ditetradec-7-enoyl-sn-glycerol 3-phosphate + CTP → CDP-1,2-ditetradec-7-enoylglycerol + PPi + H+  (cytosol)
   Genes: MCX4300914.1

40. Phosphatidylserine syntase (n-C14:1) (rxn09207_c0), EC 2.7.8.8
   L-Serine + CDP-1,2-ditetradec-7-enoylglycerol → CMP + 2 H+ + phosphatidylserine ditetradec-7-enoyl  (cytosol)
   Genes: MCX4302032.1

41. Phosphatidylserine decarboxylase (n-C14:1) (rxn09199_c0), EC 4.1.1.65
   phosphatidylserine ditetradec-7-enoyl + 2 H+ → phosphatidylethanolamine ditetradec-7-enoyl + CO2  (cytosol)
   Genes: MCX4300913.1

42. 6-methyl-trans-oct-2-enoyl-ACP:NAD+ oxidoreductase (A-specific) (rxn05434_c0), EC 1.3.1.0
   6-methyl-trans-oct-2-enoyl-ACP + NADH + H+ → 6-methyl-octanoyl-ACP + NAD  (cytosol)
   Genes: MCX4301935.1

43. 5-methyl-3-hydroxy-hexanoyl-ACP hydro-lyase (rxn05386_c0), EC 4.2.1.0
   5-methyl-3-hydroxy-hexanoyl-ACP ⇌ 5-methyl-trans-hex-2-enoyl-ACP + H2O  (cytosol)
   Genes: MCX4300929.1

44. 5-methyl-trans-hex-2-enoyl-ACP:NAD+ oxidoreductase (A-specific) (rxn05439_c0), EC 1.3.1.0
   NADH + H+ + 5-methyl-trans-hex-2-enoyl-ACP → 5-methyl-hexanoyl-ACP + NAD  (cytosol)
   Genes: MCX4301935.1

45. 7-methyl-3-hydroxy-octanoyl-ACP hydro-lyase (rxn05390_c0), EC 4.2.1.0
   7-methyl-3-hydroxy-octanoyl-ACP ⇌ H2O + 7-methyl-trans-oct-2-enoyl-ACP  (cytosol)
   Genes: MCX4300929.1

46. 7-methyl-trans-oct-2-enoyl-ACP:NAD+ oxidoreductase (A-specific) (rxn05440_c0), EC 1.3.1.0
   NADH + 7-methyl-trans-oct-2-enoyl-ACP + H+ → NAD + 7-methyl-octanoyl-ACP  (cytosol)
   Genes: MCX4301935.1

47. 12-methyl-trans-tetra-dec-2-enoyl-ACP:NAD+ oxidoreductase (A-specific) (rxn05437_c0), EC 1.3.1.0
   12-methyl-trans-tetra-dec-2-enoyl-ACP + NADH + H+ → 12-methyl-tetra-decanoyl-ACP + NAD  (cytosol)
   Genes: MCX4301935.1

48. dihydroorotic acid (menaquinone-8) (rxn08336_c0), EC 1.3.3.1
   S-Dihydroorotate + Menaquinone 8 → Orotate + Menaquinol 8  (cytosol)
   Genes: MCX4301321.1

49. ATP:L-selenomethione S-adenosyltransferase (rxn03264_c0), EC 2.5.1.6
   Selenomethionine + H2O + ATP → Se-Adenosylselenomethionine + Phosphate + PPi + H+  (cytosol)
   Genes: MCX4301571.1

50. NAD kinase (dTTP) (rxn10060_c0), EC 2.7.1.23
   TTP + NAD → dTDP + NADP + H+  (cytosol)
   Genes: MCX4301171.1

51. palmitoyl-lipoteichoic acid synthesis (n=24), linked, N-acetylglucosamine substituted (rxn10307_c0), EC 2.7.8.-
   24 UDP-N-acetylglucosamine + Palmitoyllipoteichoic acid (n=24), linked, unsubstituted ⇌ Palmitoyllipoteichoic acid (n=24), linked, N-acetyl-D-glucosamine + 24 UDP  (cytosol)
   Genes: MCX4301018.1

52. methionyl aminopeptidase (rxn12638_c0)
   gly-pro-L + H2O → L-Proline + Glycine  (cytosol)
   Genes: MCX4302314.1 or MCX4301237.1

53. FACOAL150(anteiso) (rxn05248_c0), EC 6.2.1.3
   fa4 + ATP + CoA → fa4coa + PPi + AMP  (cytosol)
   Genes: MCX4300875.1 or MCX4301843.1 or MCX4302109.1

54. isotetradecanoyl-phosphatidate cytidylyltransferase (rxn10222_c0), EC 2.7.7.41
   1,2-diisotetradecanoyl-sn-glycerol 3-phosphate + CTP → PPi + H+ + CDP-1,2-diisotetradecanoylglycerol  (cytosol)
   Genes: MCX4300914.1

55. isotetradecanoyl-CDPdiacylglycerol-serine O-phosphatidyltransferase (rxn10228_c0), EC 2.7.8.8
   CDP-1,2-diisotetradecanoylglycerol + L-Serine → Diisotetradecanoylphosphatidylserine + CMP + 2 H+  (cytosol)
   Genes: MCX4302032.1

56. isotetradecanoyl-phosphatidylserine decarboxylase (rxn10234_c0), EC 4.1.1.65
   2 H+ + Diisotetradecanoylphosphatidylserine → Diisotetradecanoylphosphatidylethanolamine + CO2  (cytosol)
   Genes: MCX4300913.1

57. N-Acetyl-D-glucosamine(anhydrous)N-Acetylmuramyl-tetrapeptide beta -1,4-N-acetylglucosaminidase (rxn08078_c0)
   N-Acetyl-D-glucosamine(anhydrous)N-Acetylmuramyl-tetrapeptide + H2O ⇌ N-Acetyl-D-glucosamine + 1,6-anhydrous-N-Acetylmuramyl-tetrapeptide  (cytosol)
   Genes: MCX4301848.1

58. anhydrous-N-Acetylmuramyl-tetrapeptide amidase (rxn08124_c0)
   H2O + 1,6-anhydrous-N-Acetylmuramyl-tetrapeptide ⇌ L-alanine-D-glutamate-meso-2,6-diaminoheptanedioate-D-alanine + 1,6-anhydrous-N-Acetylmuramate  (cytosol)
   Genes: MCX4301102.1

59. N-Acetyl-D-glucosamine(anhydrous)N-Acetylmuramyl-tetrapeptide amidase (rxn08076_c0)
   H2O + N-Acetyl-D-glucosamine(anhydrous)N-Acetylmuramyl-tetrapeptide ⇌ L-alanine-D-glutamate-meso-2,6-diaminoheptanedioate-D-alanine + N-Acetyl-D-glucosamine(anhydrous)N-Acetylmuramic acid  (cytosol)
   Genes: MCX4301102.1

60. N-Acetyl-D-glucosamine(anhydrous)N-Acetylmuramyl-tripeptide amidase (rxn08073_c0)
   N-Acetyl-D-glucosamine(anhydrous)N-Acetylmuramyl-tripeptide + H2O ⇌ L-alanine-D-glutamate-meso-2,6-diaminoheptanedioate + N-Acetyl-D-glucosamine(anhydrous)N-Acetylmuramic acid  (cytosol)
   Genes: MCX4301102.1

61. anhydrous-N-Acetylmuramyl-tripeptide amidase (rxn08123_c0)
   1,6-anhydrous-N-Acetylmuramyl-tripeptide + H2O ⇌ 1,6-anhydrous-N-Acetylmuramate + L-alanine-D-glutamate-meso-2,6-diaminoheptanedioate  (cytosol)
   Genes: MCX4301102.1

62. pyruvate ferredoxin oxidoreductase (rxn05938_c0), EC 1.2.7.1
   Reducedferredoxin + CO2 + Acetyl-CoA + H+ ⇌ Oxidizedferredoxin + CoA + Pyruvate  (cytosol)
   Genes: MCX4300844.1

63. UTP:pyruvate 2-O-phosphotransferase (rxn00460_c0), EC 2.7.1.40
   UTP + Pyruvate → UDP + Phosphoenolpyruvate + H+  (cytosol)
   Genes: MCX4301165.1

64. CTP:pyruvate 2-O-phosphotransferase (rxn00411_c0), EC 2.7.1.40
   Pyruvate + CTP → Phosphoenolpyruvate + H+ + CDP  (cytosol)
   Genes: MCX4301165.1

65. pyruvate carboxylase (rxn11274_c0)
   H2O + ATP + CO2 + Pyruvate → ADP + Phosphate + Oxaloacetate + 2 H+  (cytosol)

66. anteisopentadecanoyl-lipoteichoic acid synthesis (n=24), linked, N-acetylglucosamine substituted (rxn10314_c0), EC 2.7.8.-
   Anteisopentadecanoyllipoteichoic acid (n=24), linked, unsubstituted + 24 UDP-N-acetylglucosamine ⇌ Anteisopentadecanoyllipoteichoic acid (n=24), linked, N-acetyl-D-glucosamine + 24 UDP  (cytosol)
   Genes: MCX4301018.1

67. 8-methyl-trans-dec-2-enoyl-ACP:NAD+ oxidoreductase (A-specific) (rxn05435_c0), EC 1.3.1.0
   8-methyl-trans-dec-2-enoyl-ACP + NADH + H+ → 8-methyl-decanoyl-ACP + NAD  (cytosol)
   Genes: MCX4301935.1

68. 14-methyl-trans-pentadec-2-enoyl-ACP:NAD+ oxidoreductase (A-specific) (rxn05450_c0), EC 1.3.1.0
   14-methyl-trans-pentadec-2-enoyl-ACP + NADH + H+ → 14-methyl-pentadecanoyl-ACP + NAD  (cytosol)
   Genes: MCX4301935.1

69. 13-methyl-trans-tetra-dec-2-enoyl-ACP:NAD+ oxidoreductase (A-specific) (rxn05443_c0), EC 1.3.1.0
   13-methyl-trans-tetra-dec-2-enoyl-ACP + NADH + H+ → 13-methyl-tetra-decanoyl-ACP + NAD  (cytosol)
   Genes: MCX4301935.1

70. 10-methyl-trans-undec-2-enoyl-ACP:NAD+ oxidoreductase (A-specific) (rxn05448_c0), EC 1.3.1.0
   10-methyl-trans-undec-2-enoyl-ACP + NADH + H+ → 10-methyl-undecanoyl-ACP + NAD  (cytosol)
   Genes: MCX4301935.1

71. 6-methyl-trans-hept-2-enoyl-ACP:NAD+ oxidoreductase (A-specific) (rxn05446_c0), EC 1.3.1.0
   6-methyl-trans-hept-2-enoyl-ACP + NADH + H+ → 6-methyl-heptanoyl-ACP + NAD  (cytosol)
   Genes: MCX4301935.1

72. 11-methyl-3-hydroxy-dodecanoyl-ACP hydro-lyase (rxn05398_c0), EC 4.2.1.0
   11-methyl-3-hydroxy-dodecanoyl-ACP ⇌ 11-methyl-trans-dodec-2-enoyl-ACP + H2O  (cytosol)
   Genes: MCX4300929.1

73. 11-methyl-trans-dodec-2-enoyl-ACP:NAD+ oxidoreductase (A-specific) (rxn05442_c0), EC 1.3.1.0
   NADH + H+ + 11-methyl-trans-dodec-2-enoyl-ACP → 11-methyl-dodecanoyl-ACP + NAD  (cytosol)
   Genes: MCX4301935.1

74. guanylate kinase (GMP:dATP) (rxn09562_c0)
   H+ + dATP + GMP ⇌ GDP + dADP  (cytosol)
   Genes: MCX4301810.1

75. RNA transcription (rxn13784_c0)
   → RNA transcription  (cytosol)
   Genes: (MCX4301054.1 or MCX4301053.1) and MCX4301344.1 and MCX4301906.1 and MCX4301784.1 and (MCX4301231.1 or MCX4302308.1) and (MCX4301054.1 or MCX4301053.1) and MCX4300932.1

76. 3-hydroxyacyl-[acyl-carrier-protein] dehydratase (n-C12:1) (rxn07976_c0), EC 4.2.1.61
   (R)-3-hydroxy-cis-dodec-5-enoyl-[acyl-carrier protein] ⇌ trans-3-cis-5-dodecenoyl-[acyl-carrier protein] + H2O  (cytosol)
   Genes: MCX4300929.1

77. CDP-diacylglycerol synthetase (n-C12:0) (rxn08306_c0), EC 2.7.7.41
   1,2-didodecanoyl-sn-glycerol 3-phosphate + CTP → CDP-1,2-didodecanoylglycerol + PPi + H+  (cytosol)
   Genes: MCX4300914.1

78. Phosphatidylserine syntase (n-C12:0) (rxn09205_c0), EC 2.7.8.8
   L-Serine + CDP-1,2-didodecanoylglycerol → CMP + 2 H+ + phosphatidylserine didodecanoyl  (cytosol)
   Genes: MCX4302032.1

79. Phosphatidylserine decarboxylase (n-C12:0) (rxn09197_c0), EC 4.1.1.65
   phosphatidylserine didodecanoyl + 2 H+ → phosphatidylethanolamine didodecanoyl + CO2  (cytosol)
   Genes: MCX4300913.1

80. 14-methyl-3-hydroxy-hexa-decanoyl-ACP hydro-lyase (rxn05381_c0), EC 4.2.1.0
   14-methyl-3-hydroxy-hexa-decanoyl-ACP ⇌ 14-methyl-trans-hexa-dec-2-enoyl-ACP + H2O  (cytosol)
   Genes: MCX4300929.1

81. 14-methyl-trans-hexa-dec-2-enoyl-ACP:NAD+ oxidoreductase (A-specific) (rxn05438_c0), EC 1.3.1.0
   NADH + H+ + 14-methyl-trans-hexa-dec-2-enoyl-ACP → 14-methyl-hexa-decanoyl-ACP + NAD  (cytosol)
   Genes: MCX4301935.1

82. aminopeptidase (rxn12643_c0), EC 3.4.13.18
   Ala-Leu + H2O → L-Leucine + L-Alanine  (cytosol)
   Genes: MCX4302314.1 or MCX4301237.1

83. 15-methyl-3-hydroxy-hexa-decanoyl-ACP hydro-lyase (rxn05406_c0), EC 4.2.1.0
   15-methyl-3-hydroxy-hexa-decanoyl-ACP ⇌ H2O + 15-methyl-trans-hexa-dec-2-enoyl-ACP  (cytosol)
   Genes: MCX4300929.1

84. 15-methyl-trans-hexa-dec-2-enoyl-ACP:NAD+ oxidoreductase (A-specific) (rxn05444_c0), EC 1.3.1.0
   15-methyl-trans-hexa-dec-2-enoyl-ACP + NADH + H+ → 15-methyl-hexa-decanoyl-ACP + NAD  (cytosol)
   Genes: MCX4301935.1

85. myristoyl-lipoteichoic acid synthesis (n=24), linked, glucose substituted (rxn10299_c0), EC 2.4.1.52
   Myristoyllipoteichoic acid (n=24), linked, unsubstituted + 24 UDP-glucose ⇌ Myristoyllipoteichoic acid (n=24), linked, glucose substituted + 24 UDP  (cytosol)
   Genes: MCX4301638.1

86. FACOAL170(anteiso) (rxn05251_c0), EC 6.2.1.3
   fa12 + ATP + CoA → fa12coa + PPi + AMP  (cytosol)
   Genes: MCX4300875.1 or MCX4301843.1 or MCX4302109.1

87. Protein biosynthesis (rxn13782_c0)
   → Protein biosynthesis  (cytosol)
   Genes: (MCX4300653.1 and MCX4302273.1 and MCX4301729.1 and MCX4302190.1 and MCX4301299.1 and MCX4301056.1 and MCX4301255.1 and MCX4301039.1 and MCX4301240.1 and MCX4301242.1 and MCX4301881.1 and MCX4302143.1 and MCX4301245.1 and MCX4302116.1 and MCX4301398.1 and (MCX4302311.1 or MCX4301234.1) and MCX4302322.1 and MCX4301251.1 and MCX4302332.1 and MCX4302117.1 and MCX4301254.1 and MCX4301259.1 and MCX4300607.1 and MCX4301258.1 and MCX4301466.1 and MCX4301402.1 and MCX4300788.1 and MCX4301248.1 and MCX4301665.1 and MCX4302189.1 and MCX4300918.1 and MCX4301256.1 and MCX4301246.1 and MCX4302150.1 and MCX4301239.1 and MCX4302093.1 and MCX4301257.1 and MCX4301284.1 and MCX4301682.1 and MCX4301530.1 and MCX4301252.1 and MCX4301822.1 and MCX4301089.1 and MCX4301249.1 and MCX4301025.1 and MCX4301057.1 and MCX4301243.1 and MCX4301947.1 and MCX4301244.1 and MCX4302191.1 and (MCX4301235.1 or MCX4302312.1) and MCX4301261.1 and MCX4301846.1 and MCX4301317.1 and MCX4301241.1 and (MCX4302307.1 or MCX4301230.1) and (MCX4301232.1 or MCX4302309.1) and MCX4300706.1 and MCX4301551.1 and MCX4301681.1 and MCX4301262.1 and MCX4301728.1 and (MCX4301233.1 or MCX4302310.1) and MCX4301253.1 and MCX4301132.1 and MCX4301250.1 and MCX4301038.1 and MCX4301247.1) or MCX4301677.1 or MCX4301632.1 or MCX4301058.1 or MCX4301055.1